One subsystem of AGORA2 Streptococcus agalactiae GB00190, a genome-scale metabolic model of Streptococcus agalactiae GB00190, version 2.01: 29 reactions and 29 genes.

1. 4-amino-4-deoxychorismate synthase, EC 2.6.1.85
   chorismate + L-glutamine => 4-amino-4-deoxychorismate + L-glutamate  (cytosol)
   Genes: 1154905.3.1691_22.peg or 1154905.3.905_21.peg

2. 4-aminobenzoate synthase, EC 4.1.3.38
   4-amino-4-deoxychorismate => 4-Aminobenzoate + proton + Pyruvate  (cytosol)
   Genes: 1154905.3.1691_22.peg

3. dihydropteroate synthase, EC 2.5.1.15
   2-Amino-4-hydroxy-6-hydroxymethyl-7,8-dihydropteridine + 4-Aminobenzoate => Dihydropteroate + Water  (cytosol)
   Genes: (SAG0314_RS116780 or WP_000690163.1) or aroA [WP_000772014.1]

4. dihydrofolate synthase, EC 6.3.2.12
   ATP + Dihydropteroate + L-glutamate => ADP + 7,8-Dihydrofolate + proton + hydrogenphosphate  (cytosol)
   Genes: 1154905.3.605_11_19.peg

5. dihydrofolate reductase, EC 1.5.1.3
   7,8-Dihydrofolate + Nicotinamide adenine dinucleotide phosphate <=> Folate + Nicotinamide adenine dinucleotide phosphate - reduced  (cytosol)
   Genes: QOR44_RS06445 [WP_000166043.1] or SAG0314_RS119110 or WP_000358407.1

6. Dihydrofolate Reductase, EC 1.5.1.3
   7,8-Dihydrofolate + proton + Nicotinamide adenine dinucleotide phosphate - reduced <=> Nicotinamide adenine dinucleotide phosphate + 5,6,7,8-Tetrahydrofolate  (cytosol)
   Genes: 1154905.3.104_12.peg

7. 5-Formyltetrahydrofolate:L-glutamate N-formiminotransferase
   5-formyltetrahydrofolate(2-) + L-glutamate <=> proton + N-Formyl-L-glutamate + 5,6,7,8-Tetrahydrofolate  (cytosol)
   Genes: SAG0314_RS112580 or fmt [WP_000163893.1]

8. TetrahydrofolateL-glutamate gamma-ligase (ADP-forming), EC 6.3.2.17
   ATP + L-glutamate + 5,6,7,8-Tetrahydrofolate => ADP + proton + hydrogenphosphate + Tetrahydrofolyl-[Glu](2)  (cytosol)
   Genes: 1154905.3.605_11_19.peg

9. Formate-Tetrahydrofolate Ligase, EC 6.3.2.17
   ATP + Formate + 5,6,7,8-Tetrahydrofolate => 10-Formyltetrahydrofolate + ADP + hydrogenphosphate  (cytosol)
   Genes: SAG0314_RS117065 or WP_000845307.1

10. Folylpolyglutamate Synthetase (10Fthf), EC 6.3.2.17
   10-Formyltetrahydrofolate + ATP + 4 L-glutamate => 10-formyltetrahydrofolate-[Glu](5) + ADP + 3 Water + proton + hydrogenphosphate  (cytosol)
   Genes: SAG0314_RS116770 and (SAG0314_RS116770 or WP_000222112.1)

11. Methenyltetrahydrofolate Cyclohydrolase, EC 3.5.4.9
   Water + 5,10-Methenyltetrahydrofolate <=> 10-Formyltetrahydrofolate + proton  (cytosol)
   Genes: (SAG0314_RS117065 or WP_000845307.1) or (SAG0314_RS115160 and SAG0314_RS115160)

12. Glutamate formiminotransferase (EC 2.1.2.5) @ Glutamate formyltransferase
   5-Formiminotetrahydrofolate + L-glutamate <=> N-Formimidoyl-L-glutamate + proton + 5,6,7,8-Tetrahydrofolate  (cytosol)
   Genes: fmt [WP_000163893.1] or SAG0314_RS112580

13. Glycine Cleavage System, EC 2.1.2.10
   Glycine + Nicotinamide adenine dinucleotide + 5,6,7,8-Tetrahydrofolate => Carbon dioxide + 5,10-Methylenetetrahydrofolate + Nicotinamide adenine dinucleotide - reduced + Ammonium  (cytosol)
   Genes: SAG0314_RS113440 or WP_000686116.1

14. methylenetetrahydrofolate reductase NADPH2, EC 1.5.1.20
   5-Methyltetrahydrofolate + Nicotinamide adenine dinucleotide phosphate <=> 2 proton + 5,10-Methylenetetrahydrofolate + Nicotinamide adenine dinucleotide phosphate - reduced  (cytosol)
   Genes: SAG0314_RS110945

15. Methylenetetrahydrofolate Dehydrogenase (NADP), EC 1.5.1.5
   5,10-Methylenetetrahydrofolate + Nicotinamide adenine dinucleotide phosphate <=> 5,10-Methenyltetrahydrofolate + Nicotinamide adenine dinucleotide phosphate - reduced  (cytosol)
   Genes: SAG0314_RS115160 and SAG0314_RS115160

16. aminomethyltransferase
   5-formyltetrahydrofolate(2-) + proton <=> Water + 5,10-Methenyltetrahydrofolate  (cytosol)
   Genes: WP_000686116.1 or SAG0314_RS113440

17. rxn03005
   N2-Formyl-N1-(5-phospho-D-ribosyl)glycinamide + 2 proton + 5,6,7,8-Tetrahydrofolate <=> N1-(5-Phospho-D-ribosyl)glycinamide + Water + 5,10-Methenyltetrahydrofolate  (cytosol)
   Genes: WP_000686116.1 or SAG0314_RS113440

18. dihydropteroate synthase, EC 2.5.1.15
   2-Amino-4-hydroxy-6-hydroxymethyl-7,8-dihydropteridine diphosphate + 4-Aminobenzoate => Dihydropteroate + Diphosphate  (cytosol)
   Genes: 1154905.3.603.peg

19. alkaline phosphatase (Dihydroneopterin), EC 3.1.3.1
   7,8-dihydroneopterin 3-triphosphate(4-) + 3 Water => Dihydroneopterin + 2 proton + 3 hydrogenphosphate  (cytosol)
   Genes: QOR44_RS06790 [WP_000721261.1]

20. dihydroneopterin aldolase, EC 4.1.2.25
   Dihydroneopterin => 2-Amino-4-hydroxy-6-hydroxymethyl-7,8-dihydropteridine + glycolaldehyde  (cytosol)
   Genes: 1154905.3.602_7.peg

21. 2-amino-4-hydroxy-6-hydroxymethyldihydropteridine diphosphokinase, EC 2.7.6.3
   2-Amino-4-hydroxy-6-hydroxymethyl-7,8-dihydropteridine + ATP => 2-Amino-4-hydroxy-6-hydroxymethyl-7,8-dihydropteridine diphosphate + AMP + proton  (cytosol)
   Genes: 1154905.3.601.peg

22. Meso-diaminopimelate D-dehydrogenase, EC 1.4.1.16
   meso-2,6-Diaminoheptanedioate + Water + Nicotinamide adenine dinucleotide phosphate <=> proton + L-2-Amino-6-oxopimelate + Nicotinamide adenine dinucleotide phosphate - reduced + Ammonium  (cytosol)
   Genes: WP_000647008.1 or WP_000200432.1

23. Dihydroneopterin triphosphate pyrophosphatase, EC 3.6.1.-
   7,8-dihydroneopterin 3-triphosphate(4-) + Water => Dihydroneopterin monophosphate + proton + Diphosphate  (cytosol)

24. Dihydroneopterin monophosphate dephosphorylase, EC 3.6.1.-
   Dihydroneopterin monophosphate + Water => Dihydroneopterin + hydrogenphosphate  (cytosol)

25. 5-Formethyltetrahydrofolate Cyclo-Ligase, EC 6.3.3.2
   5-formyltetrahydrofolate(2-) + ATP => ADP + 5,10-Methenyltetrahydrofolate + hydrogenphosphate  (cytosol)
   Genes: WP_000412417.1 or SAG0314_RS119420

26. GTP 7, 8-8, 9-Dihydrolase, EC 3.5.4.16
   GTP + Water => Formamidopyrimidine nucleoside triphosphate  (cytosol)
   Genes: SAG0314_RS116775

27. Formamidopyrimidine Nucleoside Triphosphate 7, 8-8, 9-Dihydrolase, EC 3.5.4.16
   Formamidopyrimidine nucleoside triphosphate + Water => 2,5-Diaminopyrimidine nucleoside triphosphate + Formate + proton  (cytosol)
   Genes: SAG0314_RS116775

28. GTP 7, 8-8, 9-Dihydrolase, EC 3.5.4.16
   2,5-Diaminopyrimidine nucleoside triphosphate => 2,5-Diamino-6-(5-triphosphoryl-3,4-trihydroxy-2-oxopentyl)- amino-4-oxopyrimidine  (cytosol)
   Genes: SAG0314_RS116775

29. 2-Amino-4-Hydroxy-6- (Erythro-1, 2, 3-Trihydroxypropyl) Dihydropteridine Triphosphate 7, 8-8, 9-Dihydrolase, EC 3.5.4.16
   7,8-dihydroneopterin 3-triphosphate(4-) + Water => 2,5-Diamino-6-(5-triphosphoryl-3,4-trihydroxy-2-oxopentyl)- amino-4-oxopyrimidine  (cytosol)
   Genes: SAG0314_RS116775

Genes: SAG0314_RS112580, fmt, 1154905.3.1691_22.peg, 1154905.3.905_21.peg, QOR44_RS06790, WP_000647008.1, WP_000200432.1, QOR44_RS06445, SAG0314_RS119110, WP_000358407.1, 1154905.3.104_12.peg, 1154905.3.605_11_19.peg, 1154905.3.602_7.peg, SAG0314_RS116780, WP_000690163.1, aroA, 1154905.3.603.peg, WP_000686116.1, SAG0314_RS113440, SAG0314_RS116770, WP_000222112.1, WP_000412417.1, SAG0314_RS119420, SAG0314_RS117065, WP_000845307.1, 1154905.3.601.peg, SAG0314_RS110945, SAG0314_RS115160, SAG0314_RS116775

Subsystem: Folate metabolism